Clostridium difficile R20291 (cgj-tang/MAMBO_MCMC_run): Peptide metabolism
Organism: Clostridioides difficile R20291
15 reactions and 7 genes.
The model file names no subsystems; reactions are grouped by the subsystem or pathway that their identifiers have in BiGG, VMH, KEGG or MetaCyc, so a group may be only a fragment of its pathway.

1. Hydrolysis of L-alanyl-L-aspartate (ALAASP1c), EC 3.4.11.23
   L-alanyl-L-aspartate + H2O <-> L-alanine + L-aspartate(1-)  (cytosol)
   Genes: 645463.20.peg.2413 or 645463.20.peg.2691 or 645463.20.peg.2568 or 645463.20.peg.698 or 645463.20.peg.105 or 645463.20.peg.1613 or 645463.20.peg.1225

2. Hydrolysis of L-alanyl-L-glutamine (ALAGLN1c), EC 3.4.11.23
   L-alanyl-L-glutamine + H2O <-> L-alanine + L-glutamine  (cytosol)
   Genes: 645463.20.peg.2413 or 645463.20.peg.2691 or 645463.20.peg.2568 or 645463.20.peg.698 or 645463.20.peg.105 or 645463.20.peg.1613 or 645463.20.peg.1225

3. Hydrolysis of L-alanyl-L-glutamate (ALAGLU1c), EC 3.4.11.23
   L-alanyl-L-glutamate + H2O <-> L-alanine + L-glutamate(1-)  (cytosol)
   Genes: 645463.20.peg.2413 or 645463.20.peg.2691 or 645463.20.peg.2568 or 645463.20.peg.698 or 645463.20.peg.105 or 645463.20.peg.1613 or 645463.20.peg.1225

4. Hydrolysis of L-alanylglycine (ALAGLY1c), EC 3.4.11.23
   L-alanylglycine + H2O <-> L-alanine + Glycine  (cytosol)
   Genes: 645463.20.peg.2413 or 645463.20.peg.2691 or 645463.20.peg.2568 or 645463.20.peg.698 or 645463.20.peg.105 or 645463.20.peg.1613 or 645463.20.peg.1225

5. Hydrolysis of L-alanyl-L-histidine (ALAHIS1c), EC 3.4.11.23
   L-alanyl-L-histidine + H2O <-> L-alanine + L-histidine  (cytosol)
   Genes: 645463.20.peg.2413 or 645463.20.peg.2691 or 645463.20.peg.2568 or 645463.20.peg.698 or 645463.20.peg.105 or 645463.20.peg.1613 or 645463.20.peg.1225

6. Hydrolysis of L-alanyl-L-leucine (ALALEU1c), EC 3.4.11.23
   L-alanyl-L-leucine + H2O <-> L-alanine + L-leucine  (cytosol)
   Genes: 645463.20.peg.2413 or 645463.20.peg.2691 or 645463.20.peg.2568 or 645463.20.peg.698 or 645463.20.peg.105 or 645463.20.peg.1613 or 645463.20.peg.1225

7. Hydrolysis of L-alanyl-L-threonine (ALATHR1c), EC 3.4.11.23
   L-alanyl-L-threonine + H2O <-> L-alanine + L-threonine  (cytosol)
   Genes: 645463.20.peg.2413 or 645463.20.peg.2691 or 645463.20.peg.2568 or 645463.20.peg.698 or 645463.20.peg.105 or 645463.20.peg.1613 or 645463.20.peg.1225

8. Hydrolysis of L-methionyl-L-alanine (METALA1c), EC 3.4.11.23
   H2O + L-methionyl-L-alanine <-> L-alanine + L-methionine  (cytosol)
   Genes: 645463.20.peg.2413 or 645463.20.peg.2691 or 645463.20.peg.2568 or 645463.20.peg.105 or 645463.20.peg.1613 or 645463.20.peg.1225 or 645463.20.peg.698

9. Hydrolysis of Glycyl-L-methionine (GLYMET1c), EC 3.4.11.23
   Glycyl-L-methionine + H2O <-> Glycine + L-methionine  (cytosol)
   Genes: 645463.20.peg.2413 or 645463.20.peg.2691 or 645463.20.peg.2568 or 645463.20.peg.698 or 645463.20.peg.105 or 645463.20.peg.1613 or 645463.20.peg.1225

10. Hydrolysis of Glycyl-L-asparagine (GLYASN1c), EC 3.4.11.23
   Glycyl-L-asparagine + H2O <-> L-asparagine + Glycine  (cytosol)
   Genes: 645463.20.peg.2413 or 645463.20.peg.2691 or 645463.20.peg.2568 or 645463.20.peg.698 or 645463.20.peg.105 or 645463.20.peg.1613 or 645463.20.peg.1225

11. Hydrolysis of Glycyl-L-aspartate (GLYASP1c), EC 3.4.11.23
   Glycyl-L-aspartate + H2O <-> L-aspartate(1-) + Glycine  (cytosol)
   Genes: 645463.20.peg.2413 or 645463.20.peg.2691 or 645463.20.peg.2568 or 645463.20.peg.698 or 645463.20.peg.105 or 645463.20.peg.1613 or 645463.20.peg.1225

12. Hydrolysis of Glycyl-L-glutamine (GLYGLN1c), EC 3.4.11.23
   Glycyl-L-glutamine + H2O <-> L-glutamine + Glycine  (cytosol)
   Genes: 645463.20.peg.2413 or 645463.20.peg.2691 or 645463.20.peg.2568 or 645463.20.peg.698 or 645463.20.peg.105 or 645463.20.peg.1613 or 645463.20.peg.1225

13. Hydrolysis of Glycyl-L-glutamate (GLYGLU1c), EC 3.4.11.23
   Glycyl-L-glutamate + H2O <-> L-glutamate(1-) + Glycine  (cytosol)
   Genes: 645463.20.peg.2413 or 645463.20.peg.2691 or 645463.20.peg.2568 or 645463.20.peg.698 or 645463.20.peg.105 or 645463.20.peg.1613 or 645463.20.peg.1225

14. Hydrolysis of Glycyl-L-tyrosine (GLYTYR1c), EC 3.4.11.23
   Glycyl-L-tyrosine + H2O <-> Glycine + L-tyrosine  (cytosol)
   Genes: 645463.20.peg.2413 or 645463.20.peg.2691 or 645463.20.peg.2568 or 645463.20.peg.698 or 645463.20.peg.105 or 645463.20.peg.1613 or 645463.20.peg.1225

15. Gly-Cys aminopeptidase (AMPTASEGC)
   Gly-Cys + H2O -> L-cysteine + Glycine  (cytosol)
   Genes: 645463.20.peg.2413 or 645463.20.peg.2691 or 645463.20.peg.2568 or 645463.20.peg.698 or 645463.20.peg.105 or 645463.20.peg.1613 or 645463.20.peg.1225

Genes: 645463.20.peg.2413, 645463.20.peg.2691, 645463.20.peg.2568, 645463.20.peg.698, 645463.20.peg.105, 645463.20.peg.1613, 645463.20.peg.1225